Fatty acid biosynthesis (odd-chain) in Homo sapiens
Subsystem of blankName (QuantitativeBiology/ai-hackathon-humangem), a genome-scale metabolic model of Homo sapiens. It holds 29 reactions and 1 gene.

1. MAR02227, EC 2.3.1.85
   [ACP] + propanoyl-CoA -> CoA + propanoyl-[ACP]  (cytosol)
   Genes: FASN

2. MAR02228, EC 2.3.1.85
   H+ + malonyl-[ACP] + propanoyl-[ACP] -> [ACP] + 3-oxopentanoyl-[ACP] + CO2  (cytosol)
   Genes: FASN

3. MAR02229, EC 2.3.1.85
   3-oxopentanoyl-[ACP] + H+ + NADPH -> 3-hydroxypentanoyl-[ACP] + NADP+  (cytosol)
   Genes: FASN

4. MAR02230, EC 2.3.1.85
   3-hydroxypentanoyl-[ACP] -> (2E)-pentenoyl-[ACP] + H2O  (cytosol)
   Genes: FASN

5. MAR02231, EC 2.3.1.85
   (2E)-pentenoyl-[ACP] + H+ + NADPH -> NADP+ + pentanoyl-[ACP]  (cytosol)
   Genes: FASN

6. MAR02232, EC 2.3.1.85
   H+ + malonyl-[ACP] + pentanoyl-[ACP] -> [ACP] + 3-oxoheptanoyl-[ACP] + CO2  (cytosol)
   Genes: FASN

7. MAR02233, EC 2.3.1.85
   3-oxoheptanoyl-[ACP] + H+ + NADPH -> 3-hydroxyheptanoyl-[ACP] + NADP+  (cytosol)
   Genes: FASN

8. MAR02234, EC 2.3.1.85
   3-hydroxyheptanoyl-[ACP] -> (2E)-heptenoyl-[ACP] + H2O  (cytosol)
   Genes: FASN

9. MAR02235, EC 2.3.1.85
   (2E)-heptenoyl-[ACP] + H+ + NADPH -> heptanoyl-[ACP] + NADP+  (cytosol)
   Genes: FASN

10. MAR02236, EC 2.3.1.85
   H+ + heptanoyl-[ACP] + malonyl-[ACP] -> [ACP] + 3-oxononanoyl-[ACP] + CO2  (cytosol)
   Genes: FASN

11. MAR02237, EC 2.3.1.85
   3-oxononanoyl-[ACP] + H+ + NADPH -> 3-hydroxynonanoyl-[ACP] + NADP+  (cytosol)
   Genes: FASN

12. MAR02238, EC 2.3.1.85
   3-hydroxynonanoyl-[ACP] -> (2E)-nonenoyl-[ACP] + H2O  (cytosol)
   Genes: FASN

13. MAR02239, EC 2.3.1.85
   (2E)-nonenoyl-[ACP] + H+ + NADPH -> NADP+ + nonanoyl-[ACP]  (cytosol)
   Genes: FASN

14. MAR02240, EC 2.3.1.85
   H+ + malonyl-[ACP] + nonanoyl-[ACP] -> [ACP] + 3-oxoundecanoyl-[ACP] + CO2  (cytosol)
   Genes: FASN

15. MAR02241, EC 2.3.1.85
   3-oxoundecanoyl-[ACP] + H+ + NADPH -> 3-hydroxyundecanoyl-[ACP] + NADP+  (cytosol)
   Genes: FASN

16. MAR02242, EC 2.3.1.85
   3-hydroxyundecanoyl-[ACP] -> (2E)-undecenoyl-[ACP] + H2O  (cytosol)
   Genes: FASN

17. MAR02243, EC 2.3.1.85
   (2E)-undecenoyl-[ACP] + H+ + NADPH -> NADP+ + undecanoyl-[ACP]  (cytosol)
   Genes: FASN

18. MAR02244, EC 2.3.1.85
   H+ + malonyl-[ACP] + undecanoyl-[ACP] -> [ACP] + 3-oxotridecanoyl-[ACP] + CO2  (cytosol)
   Genes: FASN

19. MAR02245, EC 2.3.1.85
   3-oxotridecanoyl-[ACP] + H+ + NADPH -> 3-hydroxytridecanoyl-[ACP] + NADP+  (cytosol)
   Genes: FASN

20. MAR02246, EC 2.3.1.85
   3-hydroxytridecanoyl-[ACP] -> (2E)-tridecenoyl-[ACP] + H2O  (cytosol)
   Genes: FASN

21. MAR02247, EC 2.3.1.85
   (2E)-tridecenoyl-[ACP] + H+ + NADPH -> NADP+ + tridecanoyl-[ACP]  (cytosol)
   Genes: FASN

22. MAR02249, EC 2.3.1.85
   H+ + malonyl-[ACP] + tridecanoyl-[ACP] -> [ACP] + 3-oxopentadecanoyl-[ACP] + CO2  (cytosol)
   Genes: FASN

23. MAR02250, EC 2.3.1.85
   3-oxopentadecanoyl-[ACP] + H+ + NADPH -> 3-hydroxypentadecanoyl-[ACP] + NADP+  (cytosol)
   Genes: FASN

24. MAR02251, EC 2.3.1.85
   3-hydroxypentadecanoyl-[ACP] -> (2E)-pentadecenoyl-[ACP] + H2O  (cytosol)
   Genes: FASN

25. MAR02252, EC 2.3.1.85
   (2E)-pentadecenoyl-[ACP] + H+ + NADPH -> NADP+ + pentadecanoyl-[ACP]  (cytosol)
   Genes: FASN

26. MAR02254, EC 2.3.1.85
   H+ + malonyl-[ACP] + pentadecanoyl-[ACP] -> [ACP] + 3-oxoheptadecanoyl-[ACP] + CO2  (cytosol)
   Genes: FASN

27. MAR02255, EC 2.3.1.85
   3-oxoheptadecanoyl-[ACP] + H+ + NADPH -> 3-hydroxyheptadecanoyl-[ACP] + NADP+  (cytosol)
   Genes: FASN

28. MAR02256, EC 2.3.1.85
   3-hydroxyheptadecanoyl-[ACP] -> (2E)-heptadecenoyl-[ACP] + H2O  (cytosol)
   Genes: FASN

29. MAR02257, EC 2.3.1.85
   (2E)-heptadecenoyl-[ACP] + H+ + NADPH -> heptadecanoyl-[ACP] + NADP+  (cytosol)
   Genes: FASN